A KEGG organism pathway
Organism: Synechococcus sp. JA-3-3Ab (Prokaryotes > Bacteria > Cyanobacteriota > Synechococcus)
The steps and any description are KEGG's general ones. This genome's genes are matched to them by orthology.

[Reaction sequence 1]
Step 1: Acetyl-[acyl-carrier protein] + Malonyl-[acyl-carrier protein] => Acetoacetyl-[acp]. Acetyl-[acyl-carrier protein] + Malonyl-[acyl-carrier protein] <=> Acetoacetyl-[acp] + CO2 + Acyl-carrier protein (R04355, EC 2.3.1.179). Catalysed by 3-oxoacyl-[acyl-carrier-protein] synthase II: fabF (CYA_2873).
Step 2: Acetoacetyl-[acp] => (3R)-3-Hydroxybutanoyl-[acyl-carrier protein]. (3R)-3-Hydroxybutanoyl-[acyl-carrier protein] + NADP+ <=> Acetoacetyl-[acp] + NADPH + H+ (R04533, EC 1.1.1.100). Catalysed by 3-oxoacyl-[acyl-carrier protein] reductase: fabG (CYA_2483).
Step 3: (3R)-3-Hydroxybutanoyl-[acyl-carrier protein] => But-2-enoyl-[acyl-carrier protein]. (3R)-3-Hydroxybutanoyl-[acyl-carrier protein] <=> But-2-enoyl-[acyl-carrier protein] + H2O (R04428, EC 4.2.1.59). Catalysed by 3-hydroxyacyl-[acyl-carrier-protein] dehydratase: fabZ (CYA_1957).
Step 4: But-2-enoyl-[acyl-carrier protein] => Butyryl-[acp]. Butyryl-[acp] + NAD+ <=> But-2-enoyl-[acyl-carrier protein] + NADH + H+ (R04429, EC 1.3.1.9). Catalysed by enoyl-[acyl-carrier protein] reductase I: CYA_1682. Alternatively: Butyryl-[acp] + NADP+ <=> But-2-enoyl-[acyl-carrier protein] + NADPH + H+ (R04430, EC 1.3.1.10). Catalysed by enoyl-[acyl-carrier protein] reductase I: CYA_1682.
Step 5: Butyryl-[acp] + Malonyl-[acyl-carrier protein] => 3-Oxohexanoyl-[acp]. Butyryl-[acp] + Malonyl-[acyl-carrier protein] <=> 3-Oxohexanoyl-[acp] + CO2 + Acyl-carrier protein (R04952, EC 2.3.1.179). Catalysed by 3-oxoacyl-[acyl-carrier-protein] synthase II: fabF.
Step 6: 3-Oxohexanoyl-[acp] => (3R)-3-Hydroxyhexanoyl-[acyl-carrier protein]. (3R)-3-Hydroxyhexanoyl-[acyl-carrier protein] + NADP+ <=> 3-Oxohexanoyl-[acp] + NADPH + H+ (R04953, EC 1.1.1.100). Catalysed by 3-oxoacyl-[acyl-carrier protein] reductase: fabG.
Step 7: (3R)-3-Hydroxyhexanoyl-[acyl-carrier protein] => trans-Hex-2-enoyl-[acp]. (3R)-3-Hydroxyhexanoyl-[acyl-carrier protein] <=> trans-Hex-2-enoyl-[acp] + H2O (R04954, EC 4.2.1.59). Catalysed by 3-hydroxyacyl-[acyl-carrier-protein] dehydratase: fabZ.
Step 8: trans-Hex-2-enoyl-[acp] => Hexanoyl-[acp]. Hexanoyl-[acp] + NAD+ <=> trans-Hex-2-enoyl-[acp] + NADH + H+ (R04955, EC 1.3.1.9). Catalysed by enoyl-[acyl-carrier protein] reductase I: CYA_1682. Alternatively: Hexanoyl-[acp] + NADP+ <=> trans-Hex-2-enoyl-[acp] + NADPH + H+ (R04956, EC 1.3.1.10). Catalysed by enoyl-[acyl-carrier protein] reductase I: CYA_1682.
Step 9: Hexanoyl-[acp] + Malonyl-[acyl-carrier protein] => 3-Oxooctanoyl-[acp]. Hexanoyl-[acp] + Malonyl-[acyl-carrier protein] <=> 3-Oxooctanoyl-[acp] + CO2 + Acyl-carrier protein (R04957, EC 2.3.1.179). Catalysed by 3-oxoacyl-[acyl-carrier-protein] synthase II: fabF.
Step 10: 3-Oxooctanoyl-[acp] => (3R)-3-Hydroxyoctanoyl-[acyl-carrier protein]. (3R)-3-Hydroxyoctanoyl-[acyl-carrier protein] + NADP+ <=> 3-Oxooctanoyl-[acp] + NADPH + H+ (R04536, EC 1.1.1.100). Catalysed by 3-oxoacyl-[acyl-carrier protein] reductase: fabG.
Step 11: (3R)-3-Hydroxyoctanoyl-[acyl-carrier protein] => trans-Oct-2-enoyl-[acp]. (3R)-3-Hydroxyoctanoyl-[acyl-carrier protein] <=> trans-Oct-2-enoyl-[acp] + H2O (R04537, EC 4.2.1.59). Catalysed by 3-hydroxyacyl-[acyl-carrier-protein] dehydratase: fabZ.
Step 12: trans-Oct-2-enoyl-[acp] => Octanoyl-[acp]. Octanoyl-[acp] + NAD+ <=> trans-Oct-2-enoyl-[acp] + NADH + H+ (R04958, EC 1.3.1.9). Catalysed by enoyl-[acyl-carrier protein] reductase I: CYA_1682. Alternatively: Octanoyl-[acp] + NADP+ <=> trans-Oct-2-enoyl-[acp] + NADPH + H+ (R04959, EC 1.3.1.10). Catalysed by enoyl-[acyl-carrier protein] reductase I: CYA_1682.
Step 13: Octanoyl-[acp] + Malonyl-[acyl-carrier protein] => 3-Oxodecanoyl-[acp]. Octanoyl-[acp] + Malonyl-[acyl-carrier protein] <=> 3-Oxodecanoyl-[acp] + CO2 + Acyl-carrier protein (R04960, EC 2.3.1.179). Catalysed by 3-oxoacyl-[acyl-carrier-protein] synthase II: fabF.
Step 14: 3-Oxodecanoyl-[acp] => (3R)-3-Hydroxydecanoyl-[acyl-carrier protein]. (3R)-3-Hydroxydecanoyl-[acyl-carrier protein] + NADP+ <=> 3-Oxodecanoyl-[acp] + NADPH (R04534, EC 1.1.1.100). Catalysed by 3-oxoacyl-[acyl-carrier protein] reductase: fabG.
Step 15: (3R)-3-Hydroxydecanoyl-[acyl-carrier protein] => trans-Dec-2-enoyl-[acp]. (3R)-3-Hydroxydecanoyl-[acyl-carrier protein] <=> trans-Dec-2-enoyl-[acp] + H2O (R04535, EC 4.2.1.59). Catalysed by 3-hydroxyacyl-[acyl-carrier-protein] dehydratase: fabZ.
Step 16: trans-Dec-2-enoyl-[acp] => Decanoyl-[acp]. Decanoyl-[acp] + NAD+ <=> trans-Dec-2-enoyl-[acp] + NADH + H+ (R04961, EC 1.3.1.9). Catalysed by enoyl-[acyl-carrier protein] reductase I: CYA_1682. Alternatively: Decanoyl-[acp] + NADP+ <=> trans-Dec-2-enoyl-[acp] + NADPH + H+ (R04962, EC 1.3.1.10). Catalysed by enoyl-[acyl-carrier protein] reductase I: CYA_1682.
Step 17: Decanoyl-[acp] + Malonyl-[acyl-carrier protein] => 3-Oxododecanoyl-[acp]. Decanoyl-[acp] + Malonyl-[acyl-carrier protein] <=> 3-Oxododecanoyl-[acp] + CO2 + Acyl-carrier protein (R04963, EC 2.3.1.179). Catalysed by 3-oxoacyl-[acyl-carrier-protein] synthase II: fabF.
Step 18: 3-Oxododecanoyl-[acp] => (3R)-3-Hydroxydodecanoyl-[acyl-carrier protein]. (3R)-3-Hydroxydodecanoyl-[acyl-carrier protein] + NADP+ <=> 3-Oxododecanoyl-[acp] + NADPH + H+ (R04964, EC 1.1.1.100). Catalysed by 3-oxoacyl-[acyl-carrier protein] reductase: fabG.
Step 19: (3R)-3-Hydroxydodecanoyl-[acyl-carrier protein] => trans-Dodec-2-enoyl-[acp]. (3R)-3-Hydroxydodecanoyl-[acyl-carrier protein] <=> trans-Dodec-2-enoyl-[acp] + H2O (R04965, EC 4.2.1.59). Catalysed by 3-hydroxyacyl-[acyl-carrier-protein] dehydratase: fabZ.
Step 20: trans-Dodec-2-enoyl-[acp] => Dodecanoyl-[acyl-carrier protein]. Dodecanoyl-[acyl-carrier protein] + NAD+ <=> trans-Dodec-2-enoyl-[acp] + NADH + H+ (R04724, EC 1.3.1.9). Catalysed by enoyl-[acyl-carrier protein] reductase I: CYA_1682. Alternatively: Dodecanoyl-[acyl-carrier protein] + NADP+ <=> trans-Dodec-2-enoyl-[acp] + NADPH + H+ (R04725, EC 1.3.1.10). Catalysed by enoyl-[acyl-carrier protein] reductase I: CYA_1682.
Step 21: Dodecanoyl-[acyl-carrier protein] + Malonyl-[acyl-carrier protein] => 3-Oxotetradecanoyl-[acp]. Dodecanoyl-[acyl-carrier protein] + Malonyl-[acyl-carrier protein] <=> 3-Oxotetradecanoyl-[acp] + CO2 + Acyl-carrier protein (R04726, EC 2.3.1.179). Catalysed by 3-oxoacyl-[acyl-carrier-protein] synthase II: fabF.
Step 22: 3-Oxotetradecanoyl-[acp] => (3R)-3-Hydroxytetradecanoyl-[acyl-carrier protein]. (3R)-3-Hydroxytetradecanoyl-[acyl-carrier protein] + NADP+ <=> 3-Oxotetradecanoyl-[acp] + NADPH + H+ (R04566, EC 1.1.1.100). Catalysed by 3-oxoacyl-[acyl-carrier protein] reductase: fabG.
Step 23: (3R)-3-Hydroxytetradecanoyl-[acyl-carrier protein] => trans-Tetradec-2-enoyl-[acp]. (3R)-3-Hydroxytetradecanoyl-[acyl-carrier protein] <=> trans-Tetradec-2-enoyl-[acp] + H2O (R04568, EC 4.2.1.59). Catalysed by 3-hydroxyacyl-[acyl-carrier-protein] dehydratase: fabZ.
Step 24: trans-Tetradec-2-enoyl-[acp] => Tetradecanoyl-[acp]. Tetradecanoyl-[acp] + NAD+ <=> trans-Tetradec-2-enoyl-[acp] + NADH + H+ (R04966, EC 1.3.1.9). Catalysed by enoyl-[acyl-carrier protein] reductase I: CYA_1682. Alternatively: Tetradecanoyl-[acp] + NADP+ <=> trans-Tetradec-2-enoyl-[acp] + NADPH + H+ (R04967, EC 1.3.1.10). Catalysed by enoyl-[acyl-carrier protein] reductase I: CYA_1682.
Step 25: Tetradecanoyl-[acp] + Malonyl-[acyl-carrier protein] => 3-Oxohexadecanoyl-[acp]. Tetradecanoyl-[acp] + Malonyl-[acyl-carrier protein] <=> 3-Oxohexadecanoyl-[acp] + CO2 + Acyl-carrier protein (R04968, EC 2.3.1.179). Catalysed by 3-oxoacyl-[acyl-carrier-protein] synthase II: fabF.
Step 26: 3-Oxohexadecanoyl-[acp] => (3R)-3-Hydroxypalmitoyl-[acyl-carrier protein]. (3R)-3-Hydroxypalmitoyl-[acyl-carrier protein] + NADP+ <=> 3-Oxohexadecanoyl-[acp] + NADPH + H+ (R04543, EC 1.1.1.100). Catalysed by 3-oxoacyl-[acyl-carrier protein] reductase: fabG.
Step 27: (3R)-3-Hydroxypalmitoyl-[acyl-carrier protein] => trans-Hexadec-2-enoyl-[acp]. (3R)-3-Hydroxypalmitoyl-[acyl-carrier protein] <=> trans-Hexadec-2-enoyl-[acp] + H2O (R04544, EC 4.2.1.59). Catalysed by 3-hydroxyacyl-[acyl-carrier-protein] dehydratase: fabZ.
Step 28: trans-Hexadec-2-enoyl-[acp] => Hexadecanoyl-[acp]. Hexadecanoyl-[acp] + NAD+ <=> trans-Hexadec-2-enoyl-[acp] + NADH + H+ (R04969, EC 1.3.1.9). Catalysed by enoyl-[acyl-carrier protein] reductase I: CYA_1682. Alternatively: Hexadecanoyl-[acp] + NADP+ <=> trans-Hexadec-2-enoyl-[acp] + NADPH + H+ (R04970, EC 1.3.1.10). Catalysed by enoyl-[acyl-carrier protein] reductase I: CYA_1682.

[Reaction sequence 2 (genes listed for only part of it)]
Step 1: Acetyl-CoA => Malonyl-CoA. ATP + Acetyl-CoA + HCO3- <=> ADP + Orthophosphate + Malonyl-CoA (R00742, EC 6.4.1.2). Catalysed by acetyl-CoA carboxylase, biotin carboxylase subunit: accC (CYA_0852); acetyl-CoA carboxylase carboxyl transferase subunit alpha: accA (CYA_2152); acetyl-CoA carboxylase carboxyl transferase subunit beta: accD (CYA_2104); acetyl-CoA carboxylase biotin carboxyl carrier protein: accB (CYA_1271).
Step 2: Malonyl-CoA => Malonyl-[acyl-carrier protein]. Malonyl-CoA + Acyl-carrier protein <=> CoA + Malonyl-[acyl-carrier protein] (R01626, EC 2.3.1.39). Catalysed by [acyl-carrier-protein] S-malonyltransferase: fabD (CYA_2365).
Step 3: From the substrate of step 1: Acetyl-CoA => Acetyl-[acyl-carrier protein]. Reaction R01624. No gene is listed for this step.
Step 4: Acetyl-[acyl-carrier protein] + Malonyl-[acyl-carrier protein] => Acetoacetyl-[acp]. Reaction R04355 (fabF), as in step 1 of reaction sequence 1.
- Alternative to steps 3-4: Acetyl-CoA + Malonyl-[acyl-carrier protein] => Acetoacetyl-[acp]. Acetyl-CoA + Malonyl-[acyl-carrier protein] <=> Acetoacetyl-[acp] + CoA + CO2 (R10707, EC 2.3.1.180). Catalysed by 3-oxoacyl-[acyl-carrier-protein] synthase III: fabH (CYA_2366).

[Further reactions]
- Hexadecanoic acid => Palmitoyl-CoA. ATP + Hexadecanoic acid + CoA <=> AMP + Palmitoyl-CoA + Diphosphate (R01280, EC 6.2.1.3). Catalysed by long-chain-fatty-acid---CoA ligase: CYA_0133.
- Hexadecanoyl-[acp] => 3-Oxostearoyl-[acp]. Hexadecanoyl-[acp] + Malonyl-[acyl-carrier protein] <=> 3-Oxostearoyl-[acp] + Acyl-carrier protein + CO2 (R07762, EC 2.3.1.179). Catalysed by 3-oxoacyl-[acyl-carrier-protein] synthase II: fabF.
- 3-Oxostearoyl-[acp] => (3R)-3-Hydroxyoctadecanoyl-[acyl-carrier protein]. 3-Oxostearoyl-[acp] + NADPH + H+ <=> (3R)-3-Hydroxyoctadecanoyl-[acyl-carrier protein] + NADP+ (R07763, EC 1.1.1.100). Catalysed by 3-oxoacyl-[acyl-carrier protein] reductase: fabG.
- (3R)-3-Hydroxyoctadecanoyl-[acyl-carrier protein] => (2E)-Octadecenoyl-[acp]. (3R)-3-Hydroxyoctadecanoyl-[acyl-carrier protein] <=> (2E)-Octadecenoyl-[acp] + H2O (R07764, EC 2.3.1.-, 4.2.1.-). Catalysed by 3-hydroxyacyl-[acyl-carrier-protein] dehydratase: fabZ.
- (2E)-Octadecenoyl-[acp] => Octadecanoyl-[acyl-carrier protein]. (2E)-Octadecenoyl-[acp] + NADH + H+ <=> Octadecanoyl-[acyl-carrier protein] + NAD+ (R07765, EC 1.3.1.9). Catalysed by enoyl-[acyl-carrier protein] reductase I: CYA_1682.

Name of this pathway: Fatty acid metabolism - Synechococcus sp. JA-3-3Ab
KEGG pathway cya01212
Class: Pathway map

[Modules complete in this genome]
- beta-Oxidation, acyl-CoA synthesis (M00086)
- Fatty acid biosynthesis, initiation (M00082)
- Fatty acid biosynthesis, elongation (M00083)
